Arginine biosynthesis - Leptolyngbya sp. 15MV
KEGG pathway lepv00220
Organism: Leptolyngbya sp. 15MV (Prokaryotes > Bacteria > Cyanobacteriota > Leptolyngbya)
Derived from the reference map by orthology, which does not show that the pathway is active here.
Only part of this genome's gene assignments is listed here.
Class: Metabolism > Amino acid metabolism

Ornithine biosynthesis, glutamate => ornithine (module M00028, complete in this genome):
1. L-Glutamate => N-Acetyl-L-glutamate. Acetyl-CoA + L-Glutamate <=> CoA + N-Acetyl-L-glutamate (R00259, EC 2.3.1.1). Catalysed by glutamate N-acetyltransferase / amino-acid N-acetyltransferase: argJ (J4558_00700).
2. N-Acetyl-L-glutamate => N-Acetyl-L-glutamate 5-phosphate. ATP + N-Acetyl-L-glutamate <=> ADP + N-Acetyl-L-glutamate 5-phosphate (R02649, EC 2.7.2.8). Catalysed by acetylglutamate kinase: argB (J4558_17320), argB (J4558_21210).
3. N-Acetyl-L-glutamate 5-phosphate => N-Acetyl-L-glutamate 5-semialdehyde. N-Acetyl-L-glutamate 5-semialdehyde + Orthophosphate + NADP+ <=> N-Acetyl-L-glutamate 5-phosphate + NADPH + H+ (R03443, EC 1.2.1.38). Catalysed by N-acetyl-gamma-glutamyl-phosphate reductase: argC (J4558_26175).
4. N-Acetyl-L-glutamate 5-semialdehyde => N-Acetylornithine. N-Acetylornithine + 2-Oxoglutarate <=> N-Acetyl-L-glutamate 5-semialdehyde + L-Glutamate (R02283, EC 2.6.1.11). Catalysed by acetylornithine/N-succinyldiaminopimelate aminotransferase: J4558_07605, J4558_14605.
5. N-Acetylornithine <=> L-Ornithine. N-Acetylornithine + L-Glutamate <=> L-Ornithine + N-Acetyl-L-glutamate (R02282, EC 2.3.1.35). Catalysed by glutamate N-acetyltransferase / amino-acid N-acetyltransferase: argJ.

Arginine biosynthesis, ornithine => arginine (module M00844, partly present):
1. Carbamoyl phosphate + L-Ornithine => L-Citrulline. Carbamoyl phosphate + L-Ornithine <=> Orthophosphate + L-Citrulline (R01398, EC 2.1.3.3). Catalysed by ornithine carbamoyltransferase: argF (J4558_07600), argF (J4558_20445).
2. L-Citrulline + L-Aspartate => N-(L-Arginino)succinate. Reaction R01954.
3. N-(L-Arginino)succinate => L-Arginine + Fumarate. N-(L-Arginino)succinate <=> Fumarate + L-Arginine (R01086, EC 4.3.2.1). Catalysed by argininosuccinate lyase: argH (J4558_14295), argH (J4558_24810).

Further reactions:
  L-Glutamine => Carbamoyl phosphate. 2 ATP + L-Glutamine + HCO3- + H2O <=> 2 ADP + Orthophosphate + L-Glutamate + Carbamoyl phosphate (R00575, EC 6.3.5.5). Catalysed by carbamoyl-phosphate synthase large subunit: carB (J4558_07630), carB (J4558_11025).
  L-Glutamine => Ammonia. L-Glutamine + H2O <=> L-Glutamate + Ammonia (R00256, EC 3.5.1.2, 6.3.5.5). Catalysed by carbamoyl-phosphate synthase large subunit: carB; phosphoribosylformylglycinamidine synthase subunit PurQ / glutaminase: purQ (J4558_05005).

Modules complete in this genome:
  Ornithine biosynthesis, glutamate => ornithine (M00028)
